A KEGG organism pathway
Organism: Streptomyces sp. N50 (Prokaryotes > Bacteria > Actinomycetota > Streptomyces)
Derived from the reference map by orthology, which does not show that the pathway is active here.
Only part of this genome's gene assignments is listed here.

## Genes
- epsC (R2B38_18690): serine O-acetyltransferase [K00640; EC 2.3.1.30]

The pathway described above: Exopolysaccharide biosynthesis - Streptomyces sp. N50
KEGG pathway strk00543
Class: Metabolism > Glycan biosynthesis and metabolism

Extracellular polysaccharides or exopolysaccharides (EPS) are diverse macromolecules synthesized by microorganisms and secreted into the surrounding environment. Major parts of biofilms for bacterial communities are formed by exopolysaccharides, such as colonic acid, alginate, Psl polysaccharide, poly-N-acetyl-glucosamine and vibrio polysaccharide. Other examples of EPSs include amylovoran and stewartan in plant-pathogenic bacteria, as well as industrially used xanthan.
